Cardiolipin Biosynthesis CL(i-13:0/15:0/21:0/24:0) (SMP0680268)

Organism: Rattus norvegicus
Category: Metabolite Pathway / Metabolic
Propagated by homology from SMP0232749

Description
Cardiolipin (CL) is an important component of the inner mitochondrial membrane where it constitutes about 20% of the total lipid composition. It is essential for the optimal function of numerous enzymes that are involved in mitochondrial energy metabolism (Wikipedia). Cardiolipin biosynthesis occurs mainly in the mitochondria, but there also exists an alternative synthesis route for CDP-diacylglycerol that takes place in the endoplasmic reticulum. This second route may supplement this pathway. All membrane-localized enzymes are coloured dark green in the image. First, dihydroxyacetone phosphate (or glycerone phosphate) from glycolysis is used by the cytosolic enzyme glycerol-3-phosphate dehydrogenase [NAD(+)] to synthesize sn-glycerol 3-phosphate. Second, the mitochondrial outer membrane enzyme glycerol-3-phosphate acyltransferase esterifies an acyl-group to the sn-1 position of sn-glycerol 3-phosphate to form 1-acyl-sn-glycerol 3-phosphate (lysophosphatidic acid or LPA). Third, the enzyme 1-acyl-sn-glycerol-3-phosphate acyltransferase converts LPA into phosphatidic acid (PA or 1,2-diacyl-sn-glycerol 3-phosphate) by esterifying an acyl-group to the sn-2 position of the glycerol backbone. PA is then transferred to the inner mitochondrial membrane to continue cardiolipin synthesis. Fourth, magnesium-dependent phosphatidate cytidylyltransferase catalyzes the conversion of PA into CDP-diacylglycerol. Fifth, CDP-diacylglycerol--glycerol-3-phosphate 3-phosphatidyltransferase synthesizes phosphatidylglycerophosphate (PGP). Sixth, phosphatidylglycerophosphatase and protein-tyrosine phosphatase dephosphorylates PGP to form phosphatidylglycerol (PG). Last, cardiolipin synthase catalyzes the synthesis of cardiolipin by transferring a phosphatidyl group from a second CDP-diacylglycerol to PG. It requires a divalent metal cation cofactor.

References
PMID 15057822, PMID 22673903, PMID 15489334, PMID 15632090